ATP-driven transport in an organism or community that the file does not name
Subsystem of SRR9205572.asm1 (Gibbons-Lab/2021_microbiome_course_data), a genome-scale metabolic model of an organism or community that the file does not name. It holds 11 reactions and 10 genes.
The model file names no subsystems; reactions are grouped by the subsystem or pathway that their identifiers have in BiGG, VMH, KEGG or MetaCyc, so a group may be only a fragment of its pathway.

reaction | equation | compartment | EC | gene rule | PMID
L-arginine transport via ABC system | L-Arginine [extracellular space] + ATP [cytosol] + H2O [cytosol] -> ADP [cytosol] + L-Arginine [cytosol] + H+ [cytosol] + Phosphate [cytosol] | several | 3.6.3.21 | k141_39_247 or k141_39_83 or k141_57_37 or k141_66_51 or k141_70_9 | -
L-asparagine transport via ABC system | L-Asparagine [extracellular space] + ATP [cytosol] + H2O [cytosol] -> ADP [cytosol] + L-Asparagine [cytosol] + H+ [cytosol] + Phosphate [cytosol] | several | - | k141_39_247 or k141_57_37 or k141_70_9 | -
Glycine transport via ABC system | ATP [cytosol] + Glycine [extracellular space] + H2O [cytosol] -> ADP [cytosol] + Glycine [cytosol] + H+ [cytosol] + Phosphate [cytosol] | several | - | k141_39_247 or k141_57_37 or k141_70_9 | -
L-lysine transport via ABC system | ATP [cytosol] + H2O [cytosol] + L-Lysine [extracellular space] -> ADP [cytosol] + H+ [cytosol] + L-Lysine [cytosol] + Phosphate [cytosol] | several | 3.6.3.21 | k141_39_247 or k141_57_37 or k141_70_9 | -
NAabc | ATP [cytosol] + H2O [cytosol] + Sodium [extracellular space] -> ADP [cytosol] + H+ [cytosol] + Sodium [cytosol] + Phosphate [cytosol] | several | - | k141_39_301 or k141_92_17 | -
NO3abc | ATP [cytosol] + H2O [cytosol] + Nitrate [extracellular space] -> ADP [cytosol] + H+ [cytosol] + Nitrate [cytosol] + Phosphate [cytosol] | several | - | k141_50_4 or (k141_50_2 and k141_50_4) | -
PHEabc | ATP [cytosol] + H2O [cytosol] + L-Phenylalanine [extracellular space] -> ADP [cytosol] + H+ [cytosol] + L-Phenylalanine [cytosol] + Phosphate [cytosol] | several | - | k141_39_247 or k141_57_37 or k141_70_9 | -
L-serine transport via ABC system | ATP [cytosol] + H2O [cytosol] + L-Serine [extracellular space] -> ADP [cytosol] + H+ [cytosol] + Phosphate [cytosol] + L-Serine [cytosol] | several | - | k141_39_247 or k141_57_37 or k141_70_9 | -
L-threonine transport via ABC system | ATP [cytosol] + H2O [cytosol] + L-Threonine [extracellular space] -> ADP [cytosol] + H+ [cytosol] + Phosphate [cytosol] + L-Threonine [cytosol] | several | - | k141_39_247 or k141_57_37 or k141_70_7 or k141_70_9 | -
TRPabc | ATP [cytosol] + H2O [cytosol] + L-Tryptophan [extracellular space] -> ADP [cytosol] + H+ [cytosol] + Phosphate [cytosol] + L-Tryptophan [cytosol] | several | - | k141_39_247 or k141_57_37 or k141_70_9 | -
TYRabc | ATP [cytosol] + H2O [cytosol] + L-Tyrosine [extracellular space] -> ADP [cytosol] + H+ [cytosol] + Phosphate [cytosol] + L-Tyrosine [cytosol] | several | - | k141_39_247 or k141_57_37 or k141_70_9 | -